Methylglyoxal Metabolism in Candidatus Pelagibacter ubique HTCC1062
Subsystem of Pelagibacter_ubique_HTCC1062_SEED_model (yw595/SEED), a genome-scale metabolic model of Candidatus Pelagibacter ubique HTCC1062. It holds 4 reactions and 4 genes.

- NADP + L-Lactaldehyde <-> NADPH + H+ + 2-Oxopropanal in the cytosol. (S)-Lactaldehyde:NADP+ oxidoreductase (EC 1.2.1.49), encoded by peg.681.
- (R)-S-Lactoylglutathione <-> GSH + 2-Oxopropanal in the cytosol. (R)-S-Lactoylglutathione methylglyoxal-lyase (isomerizing) (EC 4.4.1.5), encoded by peg.138.
- H2O + NAD + L-Lactaldehyde <-> NADH + 2 H+ + L-Lactate in the cytosol. (S)-lactaldehyde:NAD+ oxidoreductase (EC 1.2.1.22), encoded by peg.467.
- H2O + (R)-S-Lactoylglutathione -> GSH + H+ + D-Lactate in the cytosol. S-(2-Hydroxyacyl)glutathione hydrolase (EC 3.1.2.6), encoded by peg.1119.